A KEGG organism pathway
Organism: Cyanobium gracile (Prokaryotes > Bacteria > Cyanobacteriota > Cyanobium)
The steps and any description are KEGG's general ones. This genome's genes are matched to them by orthology.

## Reaction sequence 1
Step 1: D-Fructose 6-phosphate => D-Glucosamine 6-phosphate. L-Glutamine + D-Fructose 6-phosphate <=> L-Glutamate + D-Glucosamine 6-phosphate (R00768, EC 2.6.1.16). Catalysed by glutamine---fructose-6-phosphate transaminase (isomerizing): Cyagr_2181.
Step 2: D-Glucosamine 6-phosphate => alpha-D-Glucosamine 1-phosphate. alpha-D-Glucosamine 1-phosphate <=> D-Glucosamine 6-phosphate (R02060, EC 5.4.2.10). Catalysed by phosphoglucosamine mutase: Cyagr_2009.
Step 3: alpha-D-Glucosamine 1-phosphate => N-Acetyl-alpha-D-glucosamine 1-phosphate. Acetyl-CoA + alpha-D-Glucosamine 1-phosphate <=> CoA + N-Acetyl-alpha-D-glucosamine 1-phosphate (R05332, EC 2.3.1.157). Catalysed by bifunctional UDP-N-acetylglucosamine pyrophosphorylase / glucosamine-1-phosphate N-acetyltransferase: Cyagr_0402.
Step 4: N-Acetyl-alpha-D-glucosamine 1-phosphate => UDP-N-acetyl-alpha-D-glucosamine. UTP + N-Acetyl-alpha-D-glucosamine 1-phosphate <=> Diphosphate + UDP-N-acetyl-alpha-D-glucosamine (R00416, EC 2.7.7.23). Catalysed by bifunctional UDP-N-acetylglucosamine pyrophosphorylase / glucosamine-1-phosphate N-acetyltransferase: Cyagr_0402.
Step 5: UDP-N-acetyl-alpha-D-glucosamine => UDP-N-acetyl-3-(1-carboxyvinyl)-D-glucosamine. Phosphoenolpyruvate + UDP-N-acetyl-alpha-D-glucosamine <=> UDP-N-acetyl-3-(1-carboxyvinyl)-D-glucosamine + Orthophosphate (R00660, EC 2.5.1.7). Catalysed by UDP-N-acetylglucosamine 1-carboxyvinyltransferase: Cyagr_1337.
Step 6: UDP-N-acetyl-3-(1-carboxyvinyl)-D-glucosamine => UDP-N-acetylmuramate. UDP-N-acetylmuramate + NAD+ <=> UDP-N-acetyl-3-(1-carboxyvinyl)-D-glucosamine + NADH + H+ (R03191, EC 1.3.1.98). Catalysed by UDP-N-acetylmuramate dehydrogenase: Cyagr_2334. Alternatively: UDP-N-acetylmuramate + NADP+ <=> UDP-N-acetyl-3-(1-carboxyvinyl)-D-glucosamine + NADPH + H+ (R03192, EC 1.3.1.98). Catalysed by UDP-N-acetylmuramate dehydrogenase: Cyagr_2334.

## Reaction sequence 2
Step 1: D-Glucose 1-phosphate => dTDP-glucose. dTTP + D-Glucose 1-phosphate <=> Diphosphate + dTDP-glucose (R02328, EC 2.7.7.24). Catalysed by glucose-1-phosphate thymidylyltransferase: Cyagr_2274.
Step 2: dTDP-glucose => dTDP-4-oxo-6-deoxy-D-glucose. dTDP-glucose <=> dTDP-4-oxo-6-deoxy-D-glucose + H2O (R06513, EC 4.2.1.46). Catalysed by dTDP-glucose 4,6-dehydratase: Cyagr_1121.
Step 3: dTDP-4-oxo-6-deoxy-D-glucose <=> dTDP-4-dehydro-beta-L-rhamnose (R06514, EC 5.1.3.13). Catalysed by dTDP-4-dehydrorhamnose 3,5-epimerase: Cyagr_2268, Cyagr_2273.
Step 4: dTDP-4-dehydro-beta-L-rhamnose => dTDP-L-rhamnose. dTDP-L-rhamnose + NADP+ <=> dTDP-4-dehydro-beta-L-rhamnose + NADPH + H+ (R02777, EC 1.1.1.133). Catalysed by dTDP-4-dehydrorhamnose reductase: Cyagr_1120.

## Reaction sequence 3
Step 1: alpha-D-Glucose => alpha-D-Glucose 6-phosphate. ATP + alpha-D-Glucose <=> ADP + alpha-D-Glucose 6-phosphate (R01786, EC 2.7.1.2). Catalysed by glucokinase: Cyagr_0391; glucokinase: Cyagr_0133.
Step 2: alpha-D-Glucose 6-phosphate => D-Glucose 1-phosphate. D-Glucose 1-phosphate <=> alpha-D-Glucose 6-phosphate (R00959, EC 5.4.2.2). Catalysed by phosphoglucomutase: Cyagr_1550.
Step 3: D-Glucose 1-phosphate => UDP-glucose. UTP + D-Glucose 1-phosphate <=> Diphosphate + UDP-glucose (R00289, EC 2.7.7.9). Catalysed by UTP---glucose-1-phosphate uridylyltransferase: Cyagr_2881.

## Reaction sequence 4
Step 1: GDP-mannose => GDP-4-dehydro-6-deoxy-D-mannose. GDP-mannose <=> GDP-4-dehydro-6-deoxy-D-mannose + H2O (R00888, EC 4.2.1.47). Catalysed by GDPmannose 4,6-dehydratase: Cyagr_1191.
Step 2: GDP-4-dehydro-6-deoxy-D-mannose => GDP-L-fucose. GDP-L-fucose + NADP+ <=> GDP-4-dehydro-6-deoxy-D-mannose + NADPH + H+ (R05692, EC 1.1.1.271). Catalysed by GDP-L-fucose synthase: Cyagr_1192.

## Reaction sequence 5
Step 1: UDP-glucose => UDP-glucuronate. UDP-glucose + H2O + 2 NAD+ <=> UDP-glucuronate + 2 NADH + 2 H+ (R00286, EC 1.1.1.22). Catalysed by UDPglucose 6-dehydrogenase: Cyagr_2148.
Step 2: UDP-glucuronate <=> UDP-D-galacturonate (R01385, EC 5.1.3.6). Catalysed by UDP-glucuronate 4-epimerase: Cyagr_2146.

## Reaction sequence 6
Step 1: UDP-glucose <=> UDP-alpha-D-galactose (R00291, EC 5.1.3.2). Catalysed by UDP-glucose 4-epimerase: Cyagr_1193, Cyagr_2149, Cyagr_2254, Cyagr_2259, Cyagr_3228.
Step 2: UDP-alpha-D-galactose <=> UDP-alpha-D-galactofuranose (R00505, EC 5.4.99.9). Catalysed by UDP-galactopyranose mutase: Cyagr_1179.

## Reaction sequence 7 (genes listed for only part of it)
Step 1: D-Glucose 1-phosphate => CDP-glucose. CTP + D-Glucose 1-phosphate <=> Diphosphate + CDP-glucose (R00956, EC 2.7.7.33). Catalysed by glucose-1-phosphate cytidylyltransferase: Cyagr_2193.
Step 2: CDP-glucose => CDP-4-dehydro-6-deoxy-D-glucose. CDP-glucose <=> CDP-4-dehydro-6-deoxy-D-glucose + H2O (R02426, EC 4.2.1.45). Catalysed by CDP-glucose 4,6-dehydratase: Cyagr_2192.
Step 3: CDP-4-dehydro-6-deoxy-D-glucose => CDP-4-dehydro-3,6-dideoxy-D-glucose. CDP-4-dehydro-3,6-dideoxy-D-glucose + NAD+ + H2O <=> CDP-4-dehydro-6-deoxy-D-glucose + NADH + H+ (R03391, EC 1.17.1.1). Catalysed by CDP-4-dehydro-6-deoxyglucose reductase, E1: Cyagr_2191. Alternatively: CDP-4-dehydro-3,6-dideoxy-D-glucose + NADP+ + H2O <=> CDP-4-dehydro-6-deoxy-D-glucose + NADPH + H+ (R03392, EC 1.17.1.1). Catalysed by CDP-4-dehydro-6-deoxyglucose reductase, E1: Cyagr_2191.
Step 4: CDP-4-dehydro-3,6-dideoxy-D-glucose => CDP-3,6-dideoxy-D-glucose. Reaction R04265. No gene is listed for this step.
Step 5: CDP-3,6-dideoxy-D-glucose <=> CDP-3,6-dideoxy-D-mannose (R04266, EC 5.1.3.10). Catalysed by CDP-paratose 2-epimerase: Cyagr_1211, Cyagr_2189.

## Reaction sequence 8 (genes listed for only part of it)
Step 1: D-Fructose 6-phosphate <=> D-Mannose 6-phosphate. D-Mannose 6-phosphate <=> D-Fructose 6-phosphate (R00772, EC 5.3.1.8). Catalysed by mannose-6-phosphate isomerase: Cyagr_0910; mannose-1-phosphate guanylyltransferase / mannose-6-phosphate isomerase: Cyagr_2180.
Step 2: D-Mannose 6-phosphate => D-Mannose 1-phosphate. Reaction R01818. No gene is listed for this step.
Step 3: D-Mannose 1-phosphate => GDP-mannose. GTP + D-Mannose 1-phosphate <=> Diphosphate + GDP-mannose (R00885, EC 2.7.7.13). Catalysed by mannose-1-phosphate guanylyltransferase / mannose-6-phosphate isomerase: Cyagr_2180.
Step 4: GDP-mannose => GDP-4-dehydro-6-deoxy-D-mannose. Reaction R00888 (Cyagr_1191), as in step 1 of reaction sequence 4.
Step 5: GDP-4-dehydro-6-deoxy-D-mannose => GDP-4-amino-4,6-dideoxy-alpha-D-mannose. GDP-4-amino-4,6-dideoxy-alpha-D-mannose + 2-Oxoglutarate <=> GDP-4-dehydro-6-deoxy-D-mannose + L-Glutamate (R10460, EC 2.6.1.102). Catalysed by perosamine synthetase: Cyagr_2266.

## Further reactions
  1,6-Anhydro-N-acetyl-beta-muramate => N-Acetylmuramic acid 6-phosphate. ATP + 1,6-Anhydro-N-acetyl-beta-muramate + H2O <=> ADP + N-Acetylmuramic acid 6-phosphate (R12755, EC 2.7.1.170). Catalysed by anhydro-N-acetylmuramic acid kinase: Cyagr_1573.
  UDP-glucuronate => UDP-D-xylose. UDP-glucuronate <=> UDP-D-xylose + CO2 (R01384, EC 4.1.1.35). Catalysed by UDP-glucuronate decarboxylase: Cyagr_2147.
  UDP-N-acetyl-alpha-D-glucosamine <=> UDP-N-acetyl-D-mannosamine (R00420, EC 5.1.3.14). Catalysed by UDP-N-acetylglucosamine 2-epimerase (non-hydrolysing): Cyagr_3256.
  D-Glucose 1-phosphate => ADP-glucose. ATP + D-Glucose 1-phosphate <=> Diphosphate + ADP-glucose (R00948, EC 2.7.7.27). Catalysed by glucose-1-phosphate adenylyltransferase: Cyagr_0518.
  alpha-D-Glucose 6-phosphate <=> D-Fructose 6-phosphate (R13199, EC 5.3.1.9). Catalysed by glucose-6-phosphate isomerase: Cyagr_0585.
  UDP-glucose => UDP-6-sulfoquinovose. UDP-glucose + Sulfite <=> UDP-6-sulfoquinovose + H2O (R05775, EC 3.13.1.1). Catalysed by UDP-sulfoquinovose synthase: Cyagr_2307.
  UDP-L-arabinose <=> UDP-L-arabinofuranose (R09009, EC 5.4.99.9). Catalysed by UDP-galactopyranose mutase: Cyagr_1179.
  D-Fructose => D-Fructose 6-phosphate. ATP + D-Fructose <=> ADP + D-Fructose 6-phosphate (R00760, EC 2.7.1.4). Catalysed by fructokinase: Cyagr_0978.

The pathway described above: Biosynthesis of nucleotide sugars - Cyanobium gracile
KEGG pathway cgc01250
Class: Pathway map

## Modules complete in this genome
  UDP-Glc biosynthesis, Glc => UDP-Glc (M00549)
  dTDP-L-Rha biosynthesis, Glc-1P => dTDP-L-Rha (M00793)
  UDP-GlcNAc biosynthesis, prokaryotes, Fru-6P => UDP-GlcNAc (M00909)
  UDP-MurNAc biosynthesis, Fru-6P => UDP-MurNAc (M00995)
  GDP-L-Fuc biosynthesis, GDP-Man => GDP-L-Fuc (M01016)
  UDP-GlcA/GalA biosynthesis, UDP-Glc => UDP-GlcA => UDP-GalA (M00999)
  UDP-Galf biosynthesis, UDP-Glc => UDP-Galf (M01004)
